One subsystem of Accumulibacter_sp__SK-11_SEED_model (sandialabs/RetSynth), a genome-scale metabolic model of an organism or community that the file does not name: 6 reactions and 12 genes.
The model file names no subsystems; reactions are grouped by the subsystem or pathway that their identifiers have in BiGG, VMH, KEGG or MetaCyc, so a group may be only a fragment of its pathway.

reaction | equation | compartment | EC | gene rule | PMID
Ferrocytochrome-c:oxygen oxidoreductase | NO + H2O + Cytochrome c3+ <-> Nitrite + 2 H+ + Cytochrome c2+ | cytosol_0 | 1.7.2.1 | kb|g.215461.CDS.1787 | -
ammonium-hydroxide:NADP+ oxidoreductase | Nitrite + 5 H+ + 3 NADH -> NH3 + 2 H2O + 3 NAD | cytosol_0 | 1.7.1.4 | (kb|g.215461.CDS.140 and (kb|g.215461.CDS.2903 or kb|g.215461.CDS.850) and kb|g.215461.CDS.298) or (kb|g.215461.CDS.574 or kb|g.215461.CDS.750) | -
ammonium-hydroxide:NAD(P)+ oxidoreductase | Nitrite + 5 H+ + 3 NADPH -> 3 NADP + NH3 + 2 H2O | cytosol_0 | 1.7.1.4 | (kb|g.215461.CDS.2903 or kb|g.215461.CDS.850) or kb|g.215461.CDS.298 or (kb|g.215461.CDS.574 or kb|g.215461.CDS.750) | -
reduced ferredoxin:dinitrogen oxidoreductase (ATP-hydrolysing) | 16 ATP + N2 + 8 Reducedferredoxin + 16 H2O <-> 6 H+ + 16 Phosphate + H2 + 8 Oxidizedferredoxin + 2 NH3 + 16 ADP | cytosol_0 | 1.18.6.1 | kb|g.215461.CDS.2022 or kb|g.215461.CDS.2383 or kb|g.215461.CDS.2156 | -
Carbonic acid hydro-lyase | H+ + H2CO3 <-> H2O + CO2 | cytosol_0 | 4.2.1.1 | kb|g.215461.CDS.978 or kb|g.215461.CDS.2258 | -
carbamate hydro-lyase | 2 H+ + Carbamate <-> NH3 + CO2 | cytosol_0 | 4.2.1.104 | unknown gene | -

Subsystem: Nitrogen metabolism